AGORA2 Enterococcus faecium C68: genome-scale metabolic model of Enterococcus faecium C68 (version 2.01)
AGORA2 reconstructs the metabolism of human-associated microbes: drafts from KBase/ModelSEED refined with the DEMETER pipeline (Heinken et al. 2023, PMID 36658342).

The model has 1421 reactions, 1390 metabolites and 1093 genes. Metabolites by compartment: cytosol 1234, extracellular space 156.

Subsystems (reactions, genes):
- Exchange/demand reaction: 168, 127
- Transport, extracellular: 161, 188
- Glycerophospholipid metabolism: 136, 62
- Fatty acid synthesis: 102, 7
- Nucleotide interconversion: 65, 53
- Cell wall biosynthesis: 62, 42
- Xenobiotics metabolism: 37, 38
- Glycolysis/gluconeogenesis: 31, 72
- Pentose phosphate pathway: 26, 43
- Pyruvate metabolism: 24, 43
- Fructose and mannose metabolism: 23, 46
- Folate metabolism: 22, 28
- Pyrimidine synthesis: 22, 17
- Methionine and cysteine metabolism: 20, 34
- Pentose and glucuronate interconversions: 20, 32
- Starch and sucrose metabolism: 20, 22
- Ubiquinone and other terpenoid-quinone biosynthesis: 19, 2
- Arginine and proline metabolism: 19, 24
- Peptide metabolism: 18, 3
- Purine catabolism: 15, 18
- Galactose metabolism: 15, 23
- Aminosugar metabolism: 15, 20
- Flavonoid, isoflavonoid, and polyphenol metabolism: 15, 16
- Fatty acid oxidation: 14, 8
- Pyrimidine catabolism: 13, 16
- NAD metabolism: 13, 15
- Plant polysaccharide degradation: 12, 20
- Miscellaneous: 12, 22
- Phenylalanine metabolism: 12, 18
- Purine synthesis: 11, 13
- Terpenoid backbone biosynthesis: 11, 11
- CoA synthesis: 10, 10
- Glycine, serine, alanine, and threonine metabolism: 10, 18
- Lysine metabolism: 9, 13
- Propanoate metabolism: 9, 15
- Valine, leucine, and isoleucine metabolism: 9, 6
- Reactions with no subsystem: 9, 14
- Tyrosine metabolism: 8, 21
- Vitamin B12 metabolism: 8, 2
- N-glycan degradation: 8, 12
- Glutathione metabolism: 8, 12
- Citric acid cycle: 8, 9
- Sphingolipid metabolism: 7, 7
- Alanine and aspartate metabolism: 7, 9
- Glutamate metabolism: 7, 9
- Bile acid metabolism: 7, 13
- Squalene and cholesterol synthesis: 7, 20
- Thiamine metabolism: 7, 13
- Sulfur metabolism: 6, 11
- Inositol phosphate metabolism: 6, 9
- Glyoxylate and dicarboxylate metabolism: 6, 8
- Vitamin A metabolism: 5, 11
- Urea cycle: 5, 7
- Cholesterol metabolism: 5, 5
- O-glycan degradation: 5, 4
- Tryptophan metabolism: 4, 3
- Nucleotide salvage pathway: 4, 7
- Drug metabolism: 4, 2
- Vitamin B6 metabolism: 4, 4
- Vitamin B2 metabolism: 4, 7
- Selenoamino acid metabolism: 4, 11
- Beta-alanine metabolism: 3, 11
- Ascorbate and aldarate metabolism: 3, 6
- Biotin metabolism: 3, 5
- Histidine metabolism: 3, 3
- Nucleotide sugar metabolism: 3, 8
- Lipopolysaccharide biosynthesis: 3, 4
- ROS detoxification: 3, 4
- Others: 3, 6
- Chlorocyclohexane and chlorobenzene degradation: 2, 2
- Benzoate degradation: 2, 4
- Aminobenzoate degradation: 2, 5
- Butanoate metabolism: 2, 1
- Atrazine degradation: 2, 3
- C5-branched dibasic acid metabolism: 2, 3
- Methane metabolism: 2, 1
- Geraniol degradation: 2, 4
- Histone phosphorylation: 2, 4
- Limonene and pinene degradation: 2, 2
- Unassigned: 2, 7
- Isoquinoline alkaloid biosynthesis: 2, 3
- Taurine and hypotaurine metabolism: 2, 3
- Phosphonate and phosphinate metabolism: 1, 1
- Ether lipid metabolism: 1, 1
- Zeatin biosynthesis: 1, 1
- Toluene degradation: 1, 1
- Heme synthesis: 1, 1
- Heparan sulfate degradation: 1, 2
- tRNA Charging: 1, 1
- Glycosphingolipid metabolism: 1, 1
- Arachidonic acid metabolism: 1, 1
- Biosynthesis of siderophore group nonribosomal peptides: 1, 6
- Primary amine metabolism: 1, 1
- Cyanoamino acid metabolism: 1, 2
- Aminophosphonate metabolism: 1, 3
- Oxidative phosphorylation: 1, 2
- Porphyrin and chlorophyll metabolism: 1, 2
- Lipoate metabolism: 1, 1
- CoA catabolism: 1, 1
- Bile acid synthesis: 1, 7